Pathway: O-Antigen nucleotide sugar biosynthesis - Sphingomonas sp. LM7
KEGG pathway splm00541
Organism: Sphingomonas sp. LM7 (Prokaryotes > Bacteria > Alphaproteobacteria > Sphingomonas)
Derived from the reference map by orthology, which does not show that the pathway is active here.
Class: Metabolism > Glycan biosynthesis and metabolism

UDP-ManNAcA biosynthesis, UDP-GlcNAc => UDP-ManNAcA (module M01014, complete in this genome):
1) UDP-N-acetyl-alpha-D-glucosamine <=> UDP-N-acetyl-D-mannosamine (R00420, EC 5.1.3.14). Catalysed by UDP-N-acetylglucosamine 2-epimerase (non-hydrolysing): BXU08_19520.
2) UDP-N-acetyl-D-mannosamine => UDP-N-acetyl-D-mannosaminouronate. UDP-N-acetyl-D-mannosamine + 2 NAD+ + H2O <=> UDP-N-acetyl-D-mannosaminouronate + 2 NADH + 2 H+ (R03317, EC 1.1.1.336). Catalysed by UDP-N-acetyl-D-mannosaminuronic acid dehydrogenase: BXU08_19515.

UDP-ManNAc3NAcA biosynthesis, UDP-GlcNAc => UDP-ManNAc3NAcA (module M01035, partly present):
1) UDP-N-acetyl-alpha-D-glucosamine => UDP-N-acetyl-2-amino-2-deoxy-D-glucuronate. UDP-N-acetyl-alpha-D-glucosamine + 2 NAD+ + H2O <=> UDP-N-acetyl-2-amino-2-deoxy-D-glucuronate + 2 NADH + 2 H+ (R00421, EC 1.1.1.136). Catalysed by UDP-N-acetyl-D-glucosamine/UDP-N-acetyl-D-galactosamine dehydrogenase: BXU08_19385.
2) UDP-N-acetyl-2-amino-2-deoxy-D-glucuronate => UDP-2-acetamido-2-deoxy-alpha-D-ribo-hex-3-uluronate. UDP-N-acetyl-2-amino-2-deoxy-D-glucuronate + NAD+ <=> UDP-2-acetamido-2-deoxy-alpha-D-ribo-hex-3-uluronate + NADH + H+ (R10140, EC 1.1.1.335). Catalysed by UDP-N-acetyl-2-amino-2-deoxyglucuronate dehydrogenase: BXU08_19465.
3) UDP-2-acetamido-2-deoxy-alpha-D-ribo-hex-3-uluronate => UDP-2-acetamido-3-amino-2,3-dideoxy-alpha-D-glucuronate. UDP-2-acetamido-2-deoxy-alpha-D-ribo-hex-3-uluronate + L-Glutamate <=> UDP-2-acetamido-3-amino-2,3-dideoxy-alpha-D-glucuronate + 2-Oxoglutarate (R10141, EC 2.6.1.98). Catalysed by UDP-2-acetamido-2-deoxy-ribo-hexuluronate aminotransferase: BXU08_19400.
4) UDP-2-acetamido-3-amino-2,3-dideoxy-alpha-D-glucuronate => UDP-2,3-diacetamido-2,3-dideoxy-alpha-D-glucuronate. Acetyl-CoA + UDP-2-acetamido-3-amino-2,3-dideoxy-alpha-D-glucuronate <=> CoA + UDP-2,3-diacetamido-2,3-dideoxy-alpha-D-glucuronate (R10100, EC 2.3.1.201). Catalysed by UDP-2-acetamido-3-amino-2,3-dideoxy-glucuronate N-acetyltransferase: BXU08_19405, BXU08_19460.
5) UDP-2,3-diacetamido-2,3-dideoxy-alpha-D-glucuronate => UDP-2,3-diacetamido-2,3-dideoxy-alpha-D-mannuronate. Reaction R09600. No gene is listed for this step.

dTDP-L-Rha biosynthesis, Glc-1P => dTDP-L-Rha (module M00793, partly present):
1) D-Glucose 1-phosphate => dTDP-glucose. dTTP + D-Glucose 1-phosphate <=> Diphosphate + dTDP-glucose (R02328, EC 2.7.7.24). Catalysed by glucose-1-phosphate thymidylyltransferase: BXU08_19320.
2) dTDP-glucose => dTDP-4-oxo-6-deoxy-D-glucose. dTDP-glucose <=> dTDP-4-oxo-6-deoxy-D-glucose + H2O (R06513, EC 4.2.1.46). Catalysed by dTDP-glucose 4,6-dehydratase: BXU08_19325.
3) dTDP-4-oxo-6-deoxy-D-glucose => dTDP-4-dehydro-beta-L-rhamnose. Reaction R06514. No gene is listed for this step.
4) dTDP-4-dehydro-beta-L-rhamnose => dTDP-L-rhamnose. dTDP-L-rhamnose + NADP+ <=> dTDP-4-dehydro-beta-L-rhamnose + NADPH + H+ (R02777, EC 1.1.1.133). Catalysed by dTDP-4-dehydrorhamnose reductase: BXU08_13435.

CDP-Abe biosynthesis, Glc-1P => CDP-Abe (module M01030, partly present):
1) D-Glucose 1-phosphate <=> CDP-glucose. CTP + D-Glucose 1-phosphate <=> Diphosphate + CDP-glucose (R00956, EC 2.7.7.33). Catalysed by glucose-1-phosphate cytidylyltransferase: BXU08_18345.
2) CDP-glucose => CDP-4-dehydro-6-deoxy-D-glucose. CDP-glucose <=> CDP-4-dehydro-6-deoxy-D-glucose + H2O (R02426, EC 4.2.1.45). Catalysed by CDP-glucose 4,6-dehydratase: BXU08_18350.
3) CDP-4-dehydro-6-deoxy-D-glucose => CDP-4-dehydro-3,6-dideoxy-D-glucose. Reaction R03391 or R03392. No gene is listed for this step.
4) CDP-4-dehydro-3,6-dideoxy-D-glucose => CDP-abequose. Reaction R08711. No gene is listed for this step.

Further reactions:
- UDP-glucose => UDP-glucuronate. UDP-glucose + H2O + 2 NAD+ <=> UDP-glucuronate + 2 NADH + 2 H+ (R00286, EC 1.1.1.22). Catalysed by UDPglucose 6-dehydrogenase: BXU08_00440, BXU08_19330.
- UDP-N-acetyl-D-galactosamine => UDP-N-acetyl-D-galactosaminuronic acid. UDP-N-acetyl-D-galactosamine + 2 NAD+ + H2O <=> UDP-N-acetyl-D-galactosaminuronic acid + 2 NADH + 2 H+ (R06894, EC 1.1.1.-). Catalysed by UDP-N-acetyl-D-glucosamine/UDP-N-acetyl-D-galactosamine dehydrogenase: BXU08_19385.
- D-Mannose 1-phosphate <=> GDP-mannose. GTP + D-Mannose 1-phosphate <=> Diphosphate + GDP-mannose (R00885, EC 2.7.7.13). Catalysed by mannose-1-phosphate guanylyltransferase: BXU08_17285.
- D-Glucose 1-phosphate <=> UDP-glucose. UTP + D-Glucose 1-phosphate <=> Diphosphate + UDP-glucose (R00289, EC 2.7.7.9). Catalysed by UTP--glucose-1-phosphate uridylyltransferase: BXU08_00445, BXU08_19525.
- N-Acetyl-alpha-D-glucosamine 1-phosphate => UDP-N-acetyl-alpha-D-glucosamine. UTP + N-Acetyl-alpha-D-glucosamine 1-phosphate <=> Diphosphate + UDP-N-acetyl-alpha-D-glucosamine (R00416, EC 2.7.7.23). Catalysed by bifunctional UDP-N-acetylglucosamine pyrophosphorylase / glucosamine-1-phosphate N-acetyltransferase: BXU08_19255.

Modules complete in this genome:
- UDP-ManNAcA biosynthesis, UDP-GlcNAc => UDP-ManNAcA (M01014)
